One subsystem of S33_minglc_871_04-11-2021 (andreas-wagner-uzh/community-assembly-2022), a genome-scale metabolic model of an organism or community that the file does not name: 775 reactions (part 2 of 3).
The model file names no subsystems; reactions are grouped by the subsystem or pathway that their identifiers have in BiGG, VMH, KEGG or MetaCyc, so a group may be only a fragment of its pathway.

- lac-L [extracellular space] <=> lac-L [periplasm]. ijo1366_T_ECOLI_1924_L_LACtex, no gene assigned.
- H+ [periplasm] + lac-L [periplasm] <=> H+ [cytosol] + lac-L [cytosol]. ijo1366_T_ECOLI_1851_L_LACt2rpp, no gene assigned.
- H+ [periplasm] + fecrm [extracellular space] => H+ [cytosol] + fecrm [periplasm]. ijo1366_T_ECOLI_1744_FECRMtonex, no gene assigned.
- H2O [cytosol] + ATP [cytosol] + fecrm [periplasm] => ADP [cytosol] + Phosphate [cytosol] + H+ [cytosol] + fecrm [cytosol]. ijo1366_T_ECOLI_1556_FECRMabcpp, no gene assigned.
- H+ [periplasm] + Aerobactin minus Fe3 [cytosol] => H+ [cytosol] + arbtn [periplasm]. ijo1366_T_ECOLI_1505_ARBTNtpp, no gene assigned.
- H+ [periplasm] + arbtn [periplasm] => H+ [cytosol] + arbtn [extracellular space]. ijo1366_T_ECOLI_1506_ARBTNtex, no gene assigned.
- g3pe [extracellular space] <=> Glycerophosphoethanolamine [periplasm]. ijo1366_T_ECOLI_1769_G3PEtex, no gene assigned.
- H2O [cytosol] + ATP [cytosol] + Glycerophosphoethanolamine [periplasm] => ADP [cytosol] + Phosphate [cytosol] + H+ [cytosol] + g3pe [cytosol]. ijo1366_T_ECOLI_1560_G3PEabcpp, no gene assigned.
- ppt [extracellular space] <=> ppt [periplasm]. ijo1366_T_ECOLI_2012_PPTtex, no gene assigned.
- xylu-L [extracellular space] <=> xylu-L [periplasm]. ijo1366_T_ECOLI_2073_XYLUtex, no gene assigned.
- H+ [periplasm] + xylu-L [periplasm] => H+ [cytosol] + xylu-L [cytosol]. ijo1366_T_ECOLI_1895_XYLUt2pp, no gene assigned.
- fru [extracellular space] <=> fru [periplasm]. ijo1366_T_ECOLI_1754_FRUtex, no gene assigned.
- Phosphoenolpyruvate [cytosol] + fru [periplasm] => Pyruvate [cytosol] + f1p [cytosol]. ijo1366_T_ECOLI_1755_FRUptspp, no gene assigned.
- Phosphoenolpyruvate [cytosol] + fru [periplasm] => Pyruvate [cytosol] + D-fructose-6-phosphate [cytosol]. ijo1366_T_ECOLI_1756_FRUpts2pp, no gene assigned.
- H+ [periplasm] + Enterochelin [cytosol] => H+ [cytosol] + enter [periplasm]. ijo1366_T_ECOLI_1721_FEENTERtpp, no gene assigned.
- H+ [periplasm] + enter [periplasm] => H+ [cytosol] + enter [extracellular space]. ijo1366_T_ECOLI_1722_FEENTERtex, no gene assigned.
- H2O [cytosol] + ATP [cytosol] + Phosphatidylglycerophosphate (dihexadecanoyl, n-C16:0) [cytosol] => ADP [cytosol] + Phosphate [cytosol] + H+ [cytosol] + pgp160 [periplasm]. ijo1366_T_ECOLI_1621_PGP160abcpp, no gene assigned.
- h2 [extracellular space] <=> h2 [periplasm]. ijo1366_T_ECOLI_1897_H2tex, no gene assigned.
- h2 [periplasm] <=> H2 [cytosol]. ijo1366_T_ECOLI_1898_H2tpp, no gene assigned.
- 2 H+ [cytosol] + H2 [cytosol] + 2dmmq8 [cytosol] => 2-Demethylmenaquinol 8 [cytosol] + 2 H+ [periplasm]. ijo1366_ECOLI_1421_HYD3pp_nottransport, no gene assigned.
- 2-Demethylmenaquinol 8 [cytosol] + H+ [periplasm] + tmao [periplasm] => H2O [periplasm] + tma [periplasm] + 2dmmq8 [cytosol]. ijo1366_ECOLI_1424_TMAOR2pp_nottransport, no gene assigned.
- NADH [cytosol] + 4 H+ [cytosol] + 2dmmq8 [cytosol] => 2-Demethylmenaquinol 8 [cytosol] + NAD [cytosol] + 3 H+ [periplasm]. ijo1366_ECOLI_1422_NADH18pp_nottransport, no gene assigned.
- 2-Demethylmenaquinol 8 [cytosol] + DMSO [periplasm] => H2O [periplasm] + Methyl sulfide [periplasm] + 2dmmq8 [cytosol]. ijo1366_ECOLI_1423_DMSOR2pp_nottransport, no gene assigned.
- no3 [extracellular space] <=> Nitrate [periplasm]. ijo1366_T_ECOLI_1986_NO3tex, no gene assigned.
- thym [extracellular space] <=> thym [periplasm]. ijo1366_T_ECOLI_2041_THYMtex, no gene assigned.
- H2O [cytosol] + ATP [cytosol] + lipa [cytosol] => ADP [cytosol] + Phosphate [cytosol] + H+ [cytosol] + lipa [periplasm]. ijo1366_ECOLI_1580_LIPAabcpp_nottransport, no gene assigned.
- lipa [periplasm] => lipa [extracellular space]. ECOLI_1932_LIPAtex_nottransport, no gene assigned.
- H2O [cytosol] + ATP [cytosol] + lipa [periplasm] => ADP [cytosol] + Phosphate [cytosol] + H+ [cytosol] + lipa [extracellular space]. Lipid A transport via ABC system (periplasm to extracellular), no gene assigned.
- f6p [extracellular space] <=> f6p [periplasm]. ijo1366_T_ECOLI_1728_F6Ptex, no gene assigned.
- 2 Phosphate [cytosol] + f6p [periplasm] => 2 Phosphate [periplasm] + D-fructose-6-phosphate [cytosol]. ijo1366_T_ECOLI_1729_F6Pt6_2pp, no gene assigned.
- H2O [cytosol] + ATP [cytosol] + Phosphatidylethanolamine (dioctadecanoyl, n-C18:0) [cytosol] => ADP [cytosol] + Phosphate [cytosol] + H+ [cytosol] + pe180 [periplasm]. ijo1366_T_ECOLI_1609_PE180abcpp, no gene assigned.
- ADP [cytosol] + Phosphate [cytosol] + 4 H+ [periplasm] <=> H2O [cytosol] + ATP [cytosol] + 3 H+ [cytosol]. ijo1366_ECOLI_1474_ATPS4rpp_nottransport, no gene assigned.
- ile-L [extracellular space] <=> ile-L [periplasm]. ijo1366_T_ECOLI_1914_ILEtex, no gene assigned.
- H+ [periplasm] + ile-L [periplasm] <=> H+ [cytosol] + L-Isoleucine [cytosol]. ijo1366_T_ECOLI_1844_ILEt2rpp, no gene assigned.
- H2O [cytosol] + ATP [cytosol] + ile-L [periplasm] => ADP [cytosol] + Phosphate [cytosol] + H+ [cytosol] + L-Isoleucine [cytosol]. ijo1366_T_ECOLI_1574_ILEabcpp, no gene assigned.
- mg2 [extracellular space] <=> mg2 [periplasm]. ijo1366_T_ECOLI_1954_MG2tex, no gene assigned.
- 2 H+ [cytosol] + mg2 [periplasm] <=> 2 H+ [periplasm] + Mg [cytosol]. ijo1366_T_ECOLI_1362_MG2t3_2pp, no gene assigned.
- mg2 [periplasm] => Mg [cytosol]. ijo1366_T_ECOLI_1955_MG2tpp, no gene assigned.
- H2O [cytosol] + ATP [cytosol] + mg2 [periplasm] => ADP [cytosol] + Phosphate [cytosol] + H+ [cytosol] + Mg [cytosol]. ijo1366_T_ECOLI_1591_MG2uabcpp, no gene assigned.
- cgly [extracellular space] <=> cgly [periplasm]. ijo1366_T_ECOLI_1654_CGLYtex, no gene assigned.
- H2O [cytosol] + ATP [cytosol] + cgly [periplasm] => ADP [cytosol] + Phosphate [cytosol] + H+ [cytosol] + cgly [cytosol]. ijo1366_T_ECOLI_1527_CGLYabcpp, no gene assigned.
- indole [extracellular space] <=> indole [periplasm]. ijo1366_T_ECOLI_1916_INDOLEtex, no gene assigned.
- H+ [periplasm] + indole [periplasm] <=> H+ [cytosol] + indole [cytosol]. ijo1366_T_ECOLI_1845_INDOLEt2rpp, no gene assigned.
- H+ [cytosol] + indole [cytosol] => H+ [periplasm] + indole [periplasm]. ijo1366_T_ECOLI_1837_INDOLEt2pp, no gene assigned.
- adn [extracellular space] <=> adn [periplasm]. ijo1366_T_ECOLI_1469_ADNtex, no gene assigned.
- H+ [periplasm] + adn [periplasm] <=> H+ [cytosol] + adn [cytosol]. ijo1366_T_ECOLI_1471_ADNt2rpp, no gene assigned.
- H+ [periplasm] + adn [periplasm] => H+ [cytosol] + adn [cytosol]. ijo1366_T_ECOLI_1470_ADNt2pp, no gene assigned.
- 12dgr160 [periplasm] => 1,2-Diacyl-sn-glycerol (dihexadecanoyl, n-C16:0) [cytosol]. ijo1366_T_ECOLI_1384_12DGR160tipp, no gene assigned.
- O2 [periplasm] <=> O2 [cytosol]. ijo1366_T_ECOLI_1991_O2tpp, no gene assigned.
- n2o [extracellular space] <=> n2o [periplasm]. ijo1366_T_ECOLI_1966_N2Otex, no gene assigned.
- n2o [periplasm] <=> n2o [cytosol]. ijo1366_T_ECOLI_1967_N2Otpp, no gene assigned.
- lyx-L [extracellular space] <=> lyx-L [periplasm]. ijo1366_T_ECOLI_1934_LYXtex, no gene assigned.
- H+ [periplasm] + lyx-L [periplasm] => H+ [cytosol] + lyx-L [cytosol]. ijo1366_T_ECOLI_1857_LYXt2pp, no gene assigned.
- 3hcinnm [extracellular space] <=> 3hcinnm [periplasm]. ijo1366_T_ECOLI_1435_HCINNMtex, no gene assigned.
- 3hcinnm [periplasm] + H+ [periplasm] <=> 3-hydroxycinnamic acid [cytosol] + H+ [cytosol]. ijo1366_T_ECOLI_1436_HCINNMt2rpp, no gene assigned.
- acser [extracellular space] <=> acser [periplasm]. ijo1366_T_ECOLI_1466_ACSERtex, no gene assigned.
- 4hoxpacd [extracellular space] <=> 4hoxpacd [periplasm]. ijo1366_T_ECOLI_1443_4HOXPACDtex, no gene assigned.
- 2tdec7eg3p [periplasm] => 2-tetradec-7-enoyl-sn-glycerol 3-phosphate [cytosol]. ijo1366_T_ECOLI_1429_2AGPA141tipp, no gene assigned.
- 2agpg181 [periplasm] => 2-Acyl-sn-glycero-3-phosphoglycerol (n-C18:1) [cytosol]. ijo1366_T_ECOLI_1417_2AGPG181tipp, no gene assigned.
- cmp [extracellular space] <=> cmp [periplasm]. ijo1366_T_ECOLI_1660_CMPtex, no gene assigned.
- so2 [extracellular space] <=> so2 [periplasm]. ijo1366_T_ECOLI_2026_SO2tex, no gene assigned.
- so2 [periplasm] <=> so2 [cytosol]. ijo1366_T_ECOLI_2027_SO2tpp, no gene assigned.
- thrp [extracellular space] <=> thrp [periplasm]. ijo1366_T_ECOLI_2040_THRPtex, no gene assigned.
- fruur [extracellular space] <=> fruur [periplasm]. ijo1366_T_ECOLI_1759_FRUURtex, no gene assigned.
- H+ [periplasm] + fruur [periplasm] <=> H+ [cytosol] + fruur [cytosol]. ijo1366_T_ECOLI_1760_FRUURt2rpp, no gene assigned.
- tyrp [extracellular space] <=> tyrp [periplasm]. ijo1366_T_ECOLI_2053_TYRPtex, no gene assigned.
- H2O [cytosol] + ATP [cytosol] + 1,2-ditetradec-7-enoyl-sn-glycerol 3-phosphate [cytosol] => ADP [cytosol] + Phosphate [cytosol] + H+ [cytosol] + pa141 [periplasm]. ijo1366_T_ECOLI_1599_PA141abcpp, no gene assigned.
- tartr-L [extracellular space] <=> tartr-L [periplasm]. ijo1366_T_ECOLI_2035_TARTRtex, no gene assigned.
- H2O [cytosol] + ATP [cytosol] + kdo2lipid4 [cytosol] => ADP [cytosol] + Phosphate [cytosol] + H+ [cytosol] + kdo2lipid4 [periplasm]. ijo1366_T_ECOLI_1577_K2L4Aabcpp, no gene assigned.
- kdo2lipid4 [periplasm] => kdo2-lipid iva [extracellular space]. T_ECOLI_1922_K2L4Atex, no gene assigned.
- H2O [cytosol] + ATP [cytosol] + kdo2lipid4 [periplasm] => ADP [cytosol] + Phosphate [cytosol] + H+ [cytosol] + kdo2-lipid iva [extracellular space]. KDO(2)-lipid IV A transport via ABC system (periplasm to extracellular), no gene assigned.
- din [extracellular space] <=> din [periplasm]. ijo1366_T_ECOLI_1705_DINStex, no gene assigned.
- H+ [periplasm] + din [periplasm] => H+ [cytosol] + Deoxyinosine [cytosol]. ijo1366_T_ECOLI_1706_DINSt2pp, no gene assigned.
- 2odec11eg3p [periplasm] => 2-octadec-11-enoyl-sn-glycerol 3-phosphate [cytosol]. ijo1366_T_ECOLI_1427_2AGPA181tipp, no gene assigned.
- mso3 [extracellular space] <=> mso3 [periplasm]. ijo1366_T_ECOLI_1964_MSO3tex, no gene assigned.
- H2O [cytosol] + ATP [cytosol] + mso3 [periplasm] => ADP [cytosol] + Phosphate [cytosol] + H+ [cytosol] + mso3 [cytosol]. ijo1366_T_ECOLI_1593_MSO3abcpp, no gene assigned.
- 2tdecg3p [periplasm] => 2-tetradecanoyl-sn-glycerol 3-phosphate [cytosol]. ijo1366_T_ECOLI_1430_2AGPA140tipp, no gene assigned.
- LalaDgluMdap [extracellular space] <=> LalaDgluMdap [periplasm]. ijo1366_T_ECOLI_1925_3PEPTtex, no gene assigned.
- H2O [cytosol] + ATP [cytosol] + LalaDgluMdap [periplasm] => ADP [cytosol] + Phosphate [cytosol] + H+ [cytosol] + L-alanine-D-glutamate-meso-2,6-diaminoheptanedioate [cytosol]. ijo1366_ECOLI_1926_3PEPTabcpp_nottransport, no gene assigned.
- galctn-D [extracellular space] <=> galctn-D [periplasm]. ijo1366_T_ECOLI_1781_GALCTNtex, no gene assigned.
- H+ [periplasm] + galctn-D [periplasm] => H+ [cytosol] + galctn-D [cytosol]. ijo1366_T_ECOLI_1782_GALCTNt2pp, no gene assigned.
- dgsn [extracellular space] <=> Deoxyguanosine [periplasm]. ijo1366_T_ECOLI_1700_DGSNtex, no gene assigned.
- H+ [periplasm] + Deoxyguanosine [periplasm] => H+ [cytosol] + Deoxyguanosine [cytosol]. ijo1366_T_ECOLI_1701_DGSNt2pp, no gene assigned.
- hdcea [extracellular space] => hdcea [periplasm]. ijo1366_T_ECOLI_1906_HDCEAtexi, no gene assigned.
- ATP [cytosol] + CoA [cytosol] + H+ [periplasm] + hdcea [periplasm] => PPi [cytosol] + AMP [cytosol] + H+ [cytosol] + Hexadecenoyl-CoA (n-C16:1CoA) [cytosol]. ijo1366_ECOLI_1532_FACOAL161t2pp_nottransport, no gene assigned.
- 2ddecg3p [periplasm] => 2-dodecanoyl-sn-glycerol 3-phosphate [cytosol]. ijo1366_T_ECOLI_1418_2AGPA120tipp, no gene assigned.
- h [extracellular space] <=> H+ [periplasm]. ijo1366_T_ECOLI_1838_Htex, no gene assigned.
- 2agpg180 [periplasm] => 2-Acyl-sn-glycero-3-phosphoglycerol (n-C18:0) [cytosol]. ijo1366_T_ECOLI_1416_2AGPG180tipp, no gene assigned.
- H2O [periplasm] <=> H2O [cytosol]. ijo1366_T_ECOLI_1901_H2Otpp, no gene assigned.
- 2 uaagmda [cytosol] => 2 H+ [cytosol] + 2 C03543 [cytosol] + murein5p5p [periplasm]. T_ECOLI_1374_MPTG, no gene assigned.
- uaagmda [cytosol] + murein5p5p [periplasm] => H+ [cytosol] + C03543 [cytosol] + murein5p5p5p [periplasm]. ECOLI_1965_MPTG2_nottransport, no gene assigned.
- uaagmda [cytosol] + murein5p5p [periplasm] => H+ [cytosol] + udcpdp [cytosol] + murein5p5p5p [periplasm]. Murein polymerizing transglycosylase 2 (three linked units), no gene assigned.
- glcr [extracellular space] <=> glcr [periplasm]. ijo1366_T_ECOLI_1802_GLCRtex, no gene assigned.
- H+ [periplasm] + glcr [periplasm] <=> H+ [cytosol] + glcr [cytosol]. ijo1366_T_ECOLI_1803_GLCRt2rpp, no gene assigned.
- H+ [periplasm] + adocbl [extracellular space] => H+ [cytosol] + adocbl [periplasm]. ijo1366_T_ECOLI_1472_ADOCBLtonex, no gene assigned.
- H2O [cytosol] + ATP [cytosol] + adocbl [periplasm] => ADP [cytosol] + Phosphate [cytosol] + H+ [cytosol] + adocbl [cytosol]. ijo1366_T_ECOLI_1473_ADOCBLabcpp, no gene assigned.
- 12dgr161 [periplasm] => 1,2-Diacyl-sn-glycerol (dihexadec-9-enoyl, n-C16:1) [cytosol]. ijo1366_T_ECOLI_1385_12DGR161tipp, no gene assigned.
- eca4colipa [periplasm] => eca4colipa [extracellular space]. ECOLI_1719_ECA4COLIPAtex_nottransport, no gene assigned.
- H2O [cytosol] + ATP [cytosol] + Phosphatidylethanolamine (dioctadec-11-enoyl, n-C18:1) [cytosol] => ADP [cytosol] + Phosphate [cytosol] + H+ [cytosol] + pe181 [periplasm]. ijo1366_T_ECOLI_1610_PE181abcpp, no gene assigned.
- ptrc [extracellular space] <=> ptrc [periplasm]. ijo1366_T_ECOLI_2017_PTRCtex, no gene assigned.
- H2O [cytosol] + ATP [cytosol] + ptrc [periplasm] => ADP [cytosol] + Phosphate [cytosol] + H+ [cytosol] + Putrescine [cytosol]. ijo1366_T_ECOLI_1629_PTRCabcpp, no gene assigned.
- H+ [periplasm] + ptrc [periplasm] => H+ [cytosol] + Putrescine [cytosol]. ijo1366_T_ECOLI_1873_PTRCt2pp, no gene assigned.
- 2odecg3p [periplasm] => 2-octadecanoyl-sn-glycerol 3-phosphate [cytosol]. ijo1366_T_ECOLI_1428_2AGPA180tipp, no gene assigned.
- H2O [cytosol] + ATP [cytosol] + Phosphatidylglycerophosphate (didodecanoyl, n-C12:0) [cytosol] => ADP [cytosol] + Phosphate [cytosol] + H+ [cytosol] + pgp120 [periplasm]. ijo1366_T_ECOLI_1618_PGP120abcpp, no gene assigned.
- 3ump [extracellular space] <=> 3ump [periplasm]. ijo1366_T_ECOLI_1439_3UMPtex, no gene assigned.
- glyc [cytosol] <=> glyc [periplasm]. ijo1366_T_ECOLI_1820_GLYCtpp, no gene assigned.
- glyc [extracellular space] <=> glyc [periplasm]. ijo1366_T_ECOLI_1821_GLYCtex, no gene assigned.
- h2o [extracellular space] <=> H2O [periplasm]. ijo1366_T_ECOLI_1900_H2Otex, no gene assigned.
- 12dgr140 [periplasm] => 1,2-Diacyl-sn-glycerol (ditetradecanoyl, n-C14:0) [cytosol]. ijo1366_T_ECOLI_1382_12DGR140tipp, no gene assigned.
- H+ [periplasm] + feenter [extracellular space] => H+ [cytosol] + feenter [periplasm]. ijo1366_T_ECOLI_1745_FEENTERtonex, no gene assigned.
- H2O [cytosol] + ATP [cytosol] + feenter [periplasm] => ADP [cytosol] + Phosphate [cytosol] + H+ [cytosol] + feenter [cytosol]. ijo1366_T_ECOLI_1557_FEENTERabcpp, no gene assigned.
- H+ [periplasm] + fecrm-un [cytosol] => H+ [cytosol] + fecrm-un [periplasm]. T_ECOLI_1742_FECRMUtpp, no gene assigned.
- H+ [periplasm] + fecrm-un [periplasm] => H+ [cytosol] + fecrm-un [extracellular space]. T_ECOLI_1743_FECRMUtex, no gene assigned.
- H+ [periplasm] + fecrm-un [periplasm] => H+ [cytosol] + fecrm-un [extracellular space]. Ferrichrome (minus Fe) secretion (to extracellular), no gene assigned.
- uri [extracellular space] <=> uri [periplasm]. ijo1366_T_ECOLI_2066_URItex, no gene assigned.
- H+ [periplasm] + uri [periplasm] => H+ [cytosol] + uri [cytosol]. ijo1366_T_ECOLI_1889_URIt2pp, no gene assigned.
- H+ [periplasm] + uri [periplasm] <=> H+ [cytosol] + uri [cytosol]. ijo1366_T_ECOLI_1890_URIt2rpp, no gene assigned.
- 2agpe160 [periplasm] => 2-Acyl-sn-glycero-3-phosphoethanolamine (n-C16:0) [cytosol]. ijo1366_T_ECOLI_1407_2AGPE160tipp, no gene assigned.
- csn [extracellular space] <=> csn [periplasm]. ijo1366_T_ECOLI_1675_CSNtex, no gene assigned.
- H+ [periplasm] + csn [periplasm] => H+ [cytosol] + csn [cytosol]. ijo1366_T_ECOLI_1676_CSNt2pp, no gene assigned.
- gal1p [extracellular space] <=> gal1p [periplasm]. ijo1366_T_ECOLI_1778_GAL1Ptex, no gene assigned.
- malt [extracellular space] => Maltose [periplasm]. ijo1366_T_ECOLI_1937_MALTtexi, no gene assigned.
- H2O [cytosol] + ATP [cytosol] + Maltose [periplasm] => ADP [cytosol] + Phosphate [cytosol] + H+ [cytosol] + Maltose [cytosol]. ijo1366_T_ECOLI_1582_MALTabcpp, no gene assigned.
- dad-2 [extracellular space] <=> dad-2 [periplasm]. ijo1366_T_ECOLI_1691_DADNtex, no gene assigned.
- H+ [periplasm] + dad-2 [periplasm] => H+ [cytosol] + dad-2 [cytosol]. ijo1366_T_ECOLI_1692_DADNt2pp, no gene assigned.
- skm [extracellular space] <=> skm [periplasm]. ijo1366_T_ECOLI_2025_SKMtex, no gene assigned.
- H+ [periplasm] + skm [periplasm] => H+ [cytosol] + skm [cytosol]. ijo1366_T_ECOLI_1878_SKMt2pp, no gene assigned.
- H2O [cytosol] + ATP [cytosol] + Phosphatidylethanolamine (dihexadec-9enoyl, n-C16:1) [cytosol] => ADP [cytosol] + Phosphate [cytosol] + H+ [cytosol] + pe161 [periplasm]. ijo1366_T_ECOLI_1608_PE161abcpp, no gene assigned.
- dha [extracellular space] <=> dha [periplasm]. ijo1366_T_ECOLI_1702_DHAtex, no gene assigned.
- dha [periplasm] <=> dha [cytosol]. ijo1366_T_ECOLI_1703_DHAtpp, no gene assigned.
- idon-L [extracellular space] <=> idon-L [periplasm]. ijo1366_T_ECOLI_1913_IDONtex, no gene assigned.
- H+ [periplasm] + idon-L [periplasm] <=> H+ [cytosol] + idon-L [cytosol]. ijo1366_T_ECOLI_1843_IDONt2rpp, no gene assigned.
- dimp [extracellular space] <=> dimp [periplasm]. ijo1366_T_ECOLI_1704_DIMPtex, no gene assigned.
- met-D [extracellular space] <=> met-D [periplasm]. ijo1366_T_ECOLI_1950_METDtex, no gene assigned.
- H2O [cytosol] + ATP [cytosol] + met-D [periplasm] => ADP [cytosol] + Phosphate [cytosol] + H+ [cytosol] + met-D [cytosol]. ijo1366_T_ECOLI_1587_METDabcpp, no gene assigned.
- Undecaprenyl phosphate-4-amino-4-deoxy-L-arabinose [cytosol] => uLa4n [periplasm]. ijo1366_ECOLI_2060_ULA4Ntppi_nottransport, no gene assigned.
- tmao [extracellular space] <=> tmao [periplasm]. ijo1366_T_ECOLI_2044_TMAOtex, no gene assigned.
- nh4 [periplasm] <=> NH3 [cytosol]. ijo1366_T_ECOLI_1977_NH4tpp, no gene assigned.
- ascb-L [extracellular space] <=> ascb-L [periplasm]. ijo1366_T_ECOLI_1511_ASCBtex, no gene assigned.
- ascb-L [periplasm] + Phosphoenolpyruvate [cytosol] => Pyruvate [cytosol] + L-ascorbate-6-phosphate [cytosol]. ijo1366_T_ECOLI_1512_ASCBptspp, no gene assigned.
- 2agpg161 [periplasm] => 2-Acyl-sn-glycero-3-phosphoglycerol (n-C16:1) [cytosol]. ijo1366_T_ECOLI_1415_2AGPG161tipp, no gene assigned.
- so4 [extracellular space] <=> so4 [periplasm]. ijo1366_T_ECOLI_2029_SO4tex, no gene assigned.
- H2O [cytosol] + ATP [cytosol] + so4 [periplasm] => ADP [cytosol] + Phosphate [cytosol] + Sulfate [cytosol] + H+ [cytosol]. ijo1366_T_ECOLI_1631_SULabcpp, no gene assigned.
- so4 [periplasm] + H+ [periplasm] => Sulfate [cytosol] + H+ [cytosol]. Sulfate transport in via proton symport (periplasm to cytoplasm), no gene assigned.
- udpacgal [extracellular space] <=> udpacgal [periplasm]. ijo1366_T_ECOLI_2056_UDPACGALtex, no gene assigned.
- ocdcea [extracellular space] => ocdcea [periplasm]. ijo1366_T_ECOLI_1994_OCDCEAtexi, no gene assigned.
- ATP [cytosol] + CoA [cytosol] + H+ [periplasm] + ocdcea [periplasm] => PPi [cytosol] + AMP [cytosol] + H+ [cytosol] + Octadecenoyl-CoA (n-C18:1CoA) [cytosol]. ijo1366_ECOLI_1535_FACOAL181t2pp_nottransport, no gene assigned.
- gdp [extracellular space] <=> gdp [periplasm]. ijo1366_T_ECOLI_1794_GDPtex, no gene assigned.
- H2O [cytosol] + ATP [cytosol] + Core oligosaccharide lipid A [cytosol] => ADP [cytosol] + Phosphate [cytosol] + H+ [cytosol] + colipa [periplasm]. ijo1366_ECOLI_1540_COLIPAabcpp_nottransport, no gene assigned.
- colipa [periplasm] => colipa [extracellular space]. ECOLI_1666_COLIPAtex_nottransport, no gene assigned.
- H2O [cytosol] + ATP [cytosol] + colipa [periplasm] => ADP [cytosol] + Phosphate [cytosol] + H+ [cytosol] + colipa [extracellular space]. Core oligosaccharide lipid A transport via ABC system (periplasm to extracellular), no gene assigned.
- lys-L [extracellular space] <=> lys-L [periplasm]. ijo1366_T_ECOLI_1933_LYStex, no gene assigned.
- lys-L [periplasm] + H+ [periplasm] => L-Lysine [cytosol] + H+ [cytosol]. ijo1366_T_ECOLI_1856_LYSt2pp, no gene assigned.
- L-Lysine [cytosol] + H+ [periplasm] => lys-L [periplasm] + H+ [cytosol]. ijo1366_T_ECOLI_1855_LYSt3pp, no gene assigned.
- lys-L [periplasm] + H+ [periplasm] + 15dap [cytosol] => L-Lysine [cytosol] + H+ [cytosol] + 15dap [periplasm]. ijo1366_T_ECOLI_1394_CADVtpp, no gene assigned.
- 15dap [extracellular space] <=> 15dap [periplasm]. ijo1366_T_ECOLI_1395_DAPtex, no gene assigned.
- H2O [cytosol] + ATP [cytosol] + lys-L [periplasm] => ADP [cytosol] + Phosphate [cytosol] + L-Lysine [cytosol] + H+ [cytosol]. ijo1366_T_ECOLI_1581_LYSabcpp, no gene assigned.
- 23ccmp [extracellular space] <=> 23ccmp [periplasm]. ijo1366_T_ECOLI_1397_23CCMPtex, no gene assigned.
- dmso [extracellular space] <=> DMSO [periplasm]. ijo1366_T_ECOLI_1708_DMSOtex, no gene assigned.
- asn-L [extracellular space] <=> asn-L [periplasm]. ijo1366_T_ECOLI_1513_ASNtex, no gene assigned.
- H2O [cytosol] + ATP [cytosol] + asn-L [periplasm] => ADP [cytosol] + Phosphate [cytosol] + H+ [cytosol] + L-Asparagine [cytosol]. ijo1366_T_ECOLI_1514_ASNabcpp, no gene assigned.
- H+ [periplasm] + asn-L [periplasm] <=> H+ [cytosol] + L-Asparagine [cytosol]. ijo1366_T_ECOLI_1515_ASNt2rpp, no gene assigned.
- gtp [extracellular space] <=> gtp [periplasm]. ijo1366_T_ECOLI_1833_GTPtex, no gene assigned.
- dopa [extracellular space] <=> dopa [periplasm]. ijo1366_T_ECOLI_1710_DOPAtex, no gene assigned.
- glc-D [extracellular space] <=> glc-D [periplasm]. ijo1366_T_ECOLI_1796_GLCtex, no gene assigned.
- glc-D [periplasm] + H+ [periplasm] => D-Glucose [cytosol] + H+ [cytosol]. ijo1366_T_ECOLI_1797_GLCt2pp, no gene assigned.
- glc-D [periplasm] + Phosphoenolpyruvate [cytosol] => Pyruvate [cytosol] + D-glucose-6-phosphate [cytosol]. ijo1366_T_ECOLI_1799_GLCptspp, no gene assigned.
- H2O [cytosol] + ATP [cytosol] + glc-D [periplasm] => ADP [cytosol] + Phosphate [cytosol] + D-Glucose [cytosol] + H+ [cytosol]. ijo1366_T_ECOLI_1565_GLCabcpp, no gene assigned.
- 23camp [extracellular space] <=> 23camp [periplasm]. ijo1366_T_ECOLI_1396_23CAMPtex, no gene assigned.
- glyc2p [extracellular space] <=> glyc2p [periplasm]. ijo1366_T_ECOLI_1822_GLYC2Ptex, no gene assigned.
- H2O [cytosol] + ATP [cytosol] + glyc2p [periplasm] => ADP [cytosol] + Phosphate [cytosol] + H+ [cytosol] + Glycerol 2-phosphate; C02979 [cytosol]. Sn-Glycerol 2-phosphate transport via ABC system (periplasm), no gene assigned.
- 3gmp [extracellular space] <=> 3gmp [periplasm]. ijo1366_T_ECOLI_1434_3GMPtex, no gene assigned.
- cobalt2 [extracellular space] <=> cobalt2 [periplasm]. ijo1366_T_ECOLI_1664_COBALT2tex, no gene assigned.
- cobalt2 [periplasm] => Co2+ [cytosol]. ijo1366_T_ECOLI_1665_COBALT2tpp, no gene assigned.
- H2O [cytosol] + ATP [cytosol] + Co2+ [cytosol] => ADP [cytosol] + Phosphate [cytosol] + H+ [cytosol] + cobalt2 [periplasm]. ijo1366_T_ECOLI_1539_COBALT2abcpp, no gene assigned.
- H+ [periplasm] + Co2+ [cytosol] => H+ [cytosol] + cobalt2 [periplasm]. ijo1366_T_ECOLI_1663_COBALT2t3pp, no gene assigned.
- 12dgr120 [periplasm] => 1,2-Diacyl-sn-glycerol (didodecanoyl, n-C12:0) [cytosol]. ijo1366_T_ECOLI_1381_12DGR120tipp, no gene assigned.
- gln-L [extracellular space] <=> gln-L [periplasm]. ijo1366_T_ECOLI_1807_GLNtex, no gene assigned.
- H2O [cytosol] + ATP [cytosol] + gln-L [periplasm] => ADP [cytosol] + Phosphate [cytosol] + L-Glutamine [cytosol] + H+ [cytosol]. ijo1366_T_ECOLI_1566_GLNabcpp, no gene assigned.
- 26dap-M [extracellular space] <=> 26dap-M [periplasm]. ijo1366_T_ECOLI_1402_26DAHtex, no gene assigned.
- H2O [cytosol] + ATP [cytosol] + 26dap-M [periplasm] => ADP [cytosol] + Phosphate [cytosol] + H+ [cytosol] + 26dap-M [cytosol]. ijo1366_T_ECOLI_1403_DAPabcpp, no gene assigned.
- H2O [cytosol] + ATP [cytosol] + Phosphatidylglycerophosphate (ditetradecanoyl, n-C14:0) [cytosol] => ADP [cytosol] + Phosphate [cytosol] + H+ [cytosol] + pgp140 [periplasm]. ijo1366_T_ECOLI_1619_PGP140abcpp, no gene assigned.
- Undecaprenyl-diphospho N-acetylglucosamine-N-acetylmannosaminuronate-N-acetamido-4,6-dideoxy-D-galactose [cytosol] => unagamuf [periplasm]. ijo1366_ECOLI_2062_ECAtpp_nottransport, no gene assigned.
- peamn [extracellular space] <=> peamn [periplasm]. ijo1366_T_ECOLI_2000_PEAMNtex, no gene assigned.
- r5p [extracellular space] <=> r5p [periplasm]. ijo1366_T_ECOLI_2019_R5Ptex, no gene assigned.
- k [extracellular space] <=> k [periplasm]. ijo1366_T_ECOLI_1921_Ktex, no gene assigned.
- H+ [periplasm] + k [periplasm] => H+ [cytosol] + K+ [cytosol]. ijo1366_T_ECOLI_1849_Kt2pp, no gene assigned.
- H2O [cytosol] + ATP [cytosol] + k [periplasm] => ADP [cytosol] + Phosphate [cytosol] + H+ [cytosol] + K+ [cytosol]. ijo1366_T_ECOLI_1576_Kabcpp, no gene assigned.
- ump [extracellular space] <=> ump [periplasm]. ijo1366_T_ECOLI_2061_UMPtex, no gene assigned.
- imp [extracellular space] <=> imp [periplasm]. ijo1366_T_ECOLI_1915_IMPtex, no gene assigned.
- mobd [extracellular space] <=> mobd [periplasm]. ijo1366_T_ECOLI_1962_MOBDtex, no gene assigned.
- H2O [cytosol] + ATP [cytosol] + mobd [periplasm] => ADP [cytosol] + Phosphate [cytosol] + H+ [cytosol] + Molybdate [cytosol]. ijo1366_T_ECOLI_1592_MOBDabcpp, no gene assigned.
- 2agpg140 [periplasm] => 2-Acyl-sn-glycero-3-phosphoglycerol (n-C14:0) [cytosol]. ijo1366_T_ECOLI_1412_2AGPG140tipp, no gene assigned.
- met-L [extracellular space] <=> met-L [periplasm]. ijo1366_T_ECOLI_1951_METtex, no gene assigned.
- H2O [cytosol] + ATP [cytosol] + met-L [periplasm] => ADP [cytosol] + Phosphate [cytosol] + L-Methionine [cytosol] + H+ [cytosol]. ijo1366_T_ECOLI_1588_METabcpp, no gene assigned.
- ura [extracellular space] <=> ura [periplasm]. ijo1366_T_ECOLI_2063_URAtex, no gene assigned.
- H+ [periplasm] + ura [periplasm] <=> H+ [cytosol] + ura [cytosol]. ijo1366_T_ECOLI_1888_URAt2rpp, no gene assigned.
- H+ [periplasm] + ura [periplasm] => H+ [cytosol] + ura [cytosol]. ijo1366_T_ECOLI_1887_URAt2pp, no gene assigned.
- inost [extracellular space] <=> inost [periplasm]. ijo1366_T_ECOLI_1917_INSTtex, no gene assigned.
- Chloride [extracellular space] <=> C00115 [periplasm]. T_ECOLI_1659_CLtex, no gene assigned.
- H+ [cytosol] + 2 C00115 [periplasm] => H+ [periplasm] + 2 C00115 [cytosol]. T_ECOLI_1358_CLt3_2pp, no gene assigned.
- 3amp [extracellular space] <=> 3amp [periplasm]. ijo1366_T_ECOLI_1432_3AMPtex, no gene assigned.
- h2o2 [extracellular space] <=> h2o2 [periplasm]. ijo1366_T_ECOLI_1902_H2O2tex, no gene assigned.
- 12ppd-R [extracellular space] <=> 12ppd-R [periplasm]. ijo1366_T_ECOLI_1388_12PPDRtex, no gene assigned.
- 12ppd-R [periplasm] <=> 12ppd-R [cytosol]. ijo1366_T_ECOLI_1389_12PPDRtpp, no gene assigned.
- H2O [cytosol] + ATP [cytosol] + Phosphatidylglycerol (ditetradec-7-enoyl, n-C14:1) [cytosol] => ADP [cytosol] + Phosphate [cytosol] + H+ [cytosol] + pg141 [periplasm]. ijo1366_T_ECOLI_1613_PG141abcpp, no gene assigned.
- g3pg [extracellular space] <=> g3pg [periplasm]. ijo1366_T_ECOLI_1770_G3PGtex, no gene assigned.
- H2O [cytosol] + ATP [cytosol] + g3pg [periplasm] => ADP [cytosol] + Phosphate [cytosol] + H+ [cytosol] + Glycerophosphoglycerol [cytosol]. ijo1366_T_ECOLI_1561_G3PGabcpp, no gene assigned.
- 4-hydroxy-5-methyl-3(2H)-furanone [cytosol] => 4-hydroxy-5-methyl-3(2H)-furanone [extracellular space]. T_ECOLI_1049_DM_HMFURN, no gene assigned.
- H2O [cytosol] + ATP [cytosol] + 1,2-dioctadecanoyl-sn-glycerol 3-phosphate [cytosol] => ADP [cytosol] + Phosphate [cytosol] + H+ [cytosol] + pa180 [periplasm]. ijo1366_T_ECOLI_1602_PA180abcpp, no gene assigned.
- nac [extracellular space] <=> nac [periplasm]. ijo1366_T_ECOLI_1974_NACtex, no gene assigned.
- nac [periplasm] => Niacin [cytosol]. ijo1366_T_ECOLI_1975_NACtpp, no gene assigned.
- spmd [extracellular space] <=> spmd [periplasm]. ijo1366_T_ECOLI_2030_SPMDtex, no gene assigned.
- H2O [cytosol] + ATP [cytosol] + spmd [periplasm] => ADP [cytosol] + Phosphate [cytosol] + H+ [cytosol] + Spermidine [cytosol]. ijo1366_T_ECOLI_1632_SPMDabcpp, no gene assigned.
- H+ [periplasm] + Spermidine [cytosol] => H+ [cytosol] + spmd [periplasm]. Spermidine transport out via proton antiport (periplasm), no gene assigned.
- tym [extracellular space] <=> tym [periplasm]. ijo1366_T_ECOLI_2051_TYMtex, no gene assigned.
- H+ [periplasm] + cpgn-un [cytosol] => H+ [cytosol] + cpgn-un [periplasm]. ijo1366_T_ECOLI_1667_CPGNUtpp, no gene assigned.
- H+ [periplasm] + cpgn-un [periplasm] => H+ [cytosol] + cpgn-un [extracellular space]. ijo1366_T_ECOLI_1668_CPGNUtex, no gene assigned.
- dcyt [extracellular space] <=> dcyt [periplasm]. ijo1366_T_ECOLI_1696_DCYTtex, no gene assigned.
- H+ [periplasm] + dcyt [periplasm] => H+ [cytosol] + Deoxycytidine [cytosol]. ijo1366_T_ECOLI_1697_DCYTt2pp, no gene assigned.
- 12dgr141 [periplasm] => 1,2-Diacyl-sn-glycerol (ditetradec-7-enoyl, n-C14:1) [cytosol]. ijo1366_T_ECOLI_1383_12DGR141tipp, no gene assigned.
- pppn [extracellular space] <=> Phenylpropanoate [periplasm]. ijo1366_T_ECOLI_2011_PPPNtex, no gene assigned.
- H+ [periplasm] + Phenylpropanoate [periplasm] <=> H+ [cytosol] + Phenylpropanoate [cytosol]. ijo1366_T_ECOLI_1870_PPPNt2rpp, no gene assigned.
- gam6p [extracellular space] <=> gam6p [periplasm]. ijo1366_T_ECOLI_1791_GAMAN6Ptex, no gene assigned.
- 2 Phosphate [cytosol] + gam6p [periplasm] => 2 Phosphate [periplasm] + gam6p [cytosol]. ijo1366_T_ECOLI_1792_GAM6Pt6_2pp, no gene assigned.
- Ca2+ [cytosol] + H+ [periplasm] => ca2 [periplasm] + H+ [cytosol]. ijo1366_T_ECOLI_1646_CA2t3pp, no gene assigned.
- H+ [periplasm] + fe3dhbzs [extracellular space] => H+ [cytosol] + fe3dhbzs [periplasm]. ijo1366_T_ECOLI_1738_FE3DHBZStonex, no gene assigned.
- H2O [cytosol] + ATP [cytosol] + fe3dhbzs [periplasm] => ADP [cytosol] + Phosphate [cytosol] + H+ [cytosol] + fe3dhbzs [cytosol]. ijo1366_T_ECOLI_1554_FE3DHBZSabcpp, no gene assigned.
- minohp [extracellular space] => minohp [periplasm]. ijo1366_T_ECOLI_1956_MINOHPtexi, no gene assigned.
- ttdcea [extracellular space] => ttdcea [periplasm]. ijo1366_T_ECOLI_2049_TTDCEAtexi, no gene assigned.
- ATP [cytosol] + CoA [cytosol] + H+ [periplasm] + ttdcea [periplasm] => PPi [cytosol] + AMP [cytosol] + H+ [cytosol] + Tetradecenoyl-CoA (n-C14:1CoA) [cytosol]. ijo1366_ECOLI_1538_FACOAL141t2pp_nottransport, no gene assigned.
- ser-L [extracellular space] <=> ser-L [periplasm]. ijo1366_T_ECOLI_2024_SERtex, no gene assigned.
- glc-D [extracellular space] => glc-D [periplasm]. ijo1366_T_ECOLI_1795_GLCtexi, no gene assigned.
- ttdca [extracellular space] => ttdca [periplasm]. ijo1366_T_ECOLI_2048_TTDCAtexi, no gene assigned.
- ATP [cytosol] + CoA [cytosol] + H+ [periplasm] + ttdca [periplasm] => PPi [cytosol] + AMP [cytosol] + H+ [cytosol] + tdcoa [cytosol]. ijo1366_ECOLI_1537_FACOAL140t2pp_nottransport, no gene assigned.
- dcmp [extracellular space] <=> dcmp [periplasm]. ijo1366_T_ECOLI_1695_DCMPtex, no gene assigned.
- H2O [cytosol] + ATP [cytosol] + Phosphatidylglycerophosphate (dioctadec-11-enoyl, n-C18:1) [cytosol] => ADP [cytosol] + Phosphate [cytosol] + H+ [cytosol] + pgp181 [periplasm]. ijo1366_T_ECOLI_1624_PGP181abcpp, no gene assigned.
- melib [extracellular space] <=> melib [periplasm]. ijo1366_T_ECOLI_1949_MELIBtex, no gene assigned.
- H+ [periplasm] + melib [periplasm] => H+ [cytosol] + melib [cytosol]. ijo1366_T_ECOLI_1859_MELIBt2pp, no gene assigned.
- H+ [periplasm] + melib [cytosol] => H+ [cytosol] + melib [periplasm]. ijo1366_T_ECOLI_1858_MELIBt3ipp, no gene assigned.
- H2O [cytosol] + ATP [cytosol] + Phosphatidylethanolamine (dihexadecanoyl, n-C16:0) [cytosol] => ADP [cytosol] + Phosphate [cytosol] + H+ [cytosol] + pe160 [periplasm]. ijo1366_T_ECOLI_1607_PE160abcpp, no gene assigned.
- hdca [extracellular space] => hdca [periplasm]. ijo1366_T_ECOLI_1905_HDCAtexi, no gene assigned.
- ATP [cytosol] + CoA [cytosol] + H+ [periplasm] + hdca [periplasm] => PPi [cytosol] + AMP [cytosol] + H+ [cytosol] + Palmitoyl-CoA [cytosol]. ijo1366_ECOLI_1531_FACOAL160t2pp_nottransport, no gene assigned.
- isetac [extracellular space] <=> isetac [periplasm]. ijo1366_T_ECOLI_1920_ISETACtex, no gene assigned.
- H2O [cytosol] + ATP [cytosol] + isetac [periplasm] => ADP [cytosol] + Phosphate [cytosol] + H+ [cytosol] + isetac [cytosol]. ijo1366_T_ECOLI_1575_ISETACabcpp, no gene assigned.
- maltttr [extracellular space] => maltttr [periplasm]. ijo1366_T_ECOLI_1942_MALTTTRtexi, no gene assigned.
- H2O [cytosol] + ATP [cytosol] + maltttr [periplasm] => ADP [cytosol] + Phosphate [cytosol] + H+ [cytosol] + maltttr [cytosol]. ijo1366_T_ECOLI_1586_MALTTTRabcpp, no gene assigned.
- H+ [periplasm] + feoxam-un [cytosol] => H+ [cytosol] + feoxam-un [periplasm]. T_ECOLI_1746_FEOXAMUtpp, no gene assigned.
- H+ [periplasm] + feoxam-un [periplasm] => H+ [cytosol] + feoxam-un [extracellular space]. T_ECOLI_1747_FEOXAMUtex, no gene assigned.
- H+ [periplasm] + feoxam-un [periplasm] => H+ [cytosol] + feoxam-un [extracellular space]. Ferroxamine (minus Fe3) secretion (to extracellular), no gene assigned.
- octanoate [extracellular space] <=> octa [periplasm]. ijo1366_T_ECOLI_1995_OCTAtex, no gene assigned.
- ATP [cytosol] + CoA [cytosol] + H+ [periplasm] + octa [periplasm] => PPi [cytosol] + AMP [cytosol] + H+ [cytosol] + occoa [cytosol]. ijo1366_ECOLI_1536_FACOAL80t2pp_nottransport, no gene assigned.
- amp [extracellular space] <=> amp [periplasm]. ijo1366_T_ECOLI_1494_AMPtex, no gene assigned.
- duri [extracellular space] <=> duri [periplasm]. ijo1366_T_ECOLI_1717_DURItex, no gene assigned.
- H+ [periplasm] + duri [periplasm] => H+ [cytosol] + Deoxyuridine [cytosol]. ijo1366_T_ECOLI_1718_DURIt2pp, no gene assigned.
- rib-D [extracellular space] <=> rib-D [periplasm]. ijo1366_T_ECOLI_2020_RIBtex, no gene assigned.
- H2O [cytosol] + ATP [cytosol] + rib-D [periplasm] => ADP [cytosol] + Phosphate [cytosol] + H+ [cytosol] + rib-D [cytosol]. ijo1366_T_ECOLI_1630_RIBabcpp, no gene assigned.
- NADH [cytosol] + NADP [cytosol] + 2 H+ [periplasm] => NAD [cytosol] + NADPH [cytosol] + 2 H+ [cytosol]. ijo1366_T_ECOLI_1370_THD2pp, no gene assigned.
- ala-B [extracellular space] <=> ala-B [periplasm]. ijo1366_T_ECOLI_1480_BALAtex, no gene assigned.
- H+ [periplasm] + ala-B [periplasm] => H+ [cytosol] + ala-B [cytosol]. ijo1366_T_ECOLI_1481_BALAt2pp, no gene assigned.
- udpgal [extracellular space] <=> udpgal [periplasm]. ijo1366_T_ECOLI_2058_UDPGALtex, no gene assigned.
- 5dglcn [extracellular space] <=> 5dglcn [periplasm]. ijo1366_T_ECOLI_1444_5DGLCNtex, no gene assigned.

Subsystem: Transport